blankName (QuantitativeBiology/ai-hackathon-humangem), a genome-scale metabolic model of Homo sapiens: subsystems with one or two reactions

Fatty acid desaturation (odd-chain)
1. MAR02288, EC 1.14.19.1
   H+ + heptadecanoyl-CoA + NADPH + O2 → (10Z)-heptadecenoyl-CoA + 2 H2O + NADP+  (cytosol)
   Genes: SCD or SCD5
2. MAR02289, EC 1.14.19.1
   H+ + heptadecanoyl-CoA + NADPH + O2 → 9-heptadecenoyl-CoA + 2 H2O + NADP+  (cytosol)
   Genes: SCD or SCD5

Beta oxidation of odd-chain fatty acids (peroxisomal)
1. MAR03056
   10 CoA + 10 FAD + 10 H2O + 10 NAD+ + tricosanoyl-CoA → 10 acetyl-CoA + 10 FADH2 + 10 H+ + 10 NADH + propanoyl-CoA  (peroxisome)
   Evidence: PMID 16756494

Glyoxylate and dicarboxylate metabolism
1. hydrogen-peroxide:hydrogen-peroxide oxidoreductase (MAR03984), EC 1.11.1.6
   2 H2O2 → 2 H2O + O2  (peroxisome)
   Genes: CAT or ABTB2
   Evidence: PMID 12054464, 1657986

Alkaloids biosynthesis
1. Ecgonine Isomerase, Endoplasmatic Reticulum (MAR00447)
   ecgonine ⇌ Pseudoecgonine  (endoplasmic reticulum)
   Evidence: PMID 8572717
2. Pseudoecgonine Coenzyme A Transferase, Endoplasmatic Reticulum (MAR01591)
   ATP + CoA + H+ + Pseudoecgonine → AMP + PPi + Pseudoecgonyl Coenzyme A  (endoplasmic reticulum)
   Evidence: PMID 8572717

Vitamin C metabolism
1. D-Glucuronolactone:NAD+ Oxidoreductase, Mitochondrial (MAR01372), EC 1.5.1.12
   2 H2O + NAD+ + D-glucurono-6,3-lactone → 3 H+ + NADH + D-glucarate  (mitochondria)
   Genes: ALDH2 or ALDH1B1 or ALDH4A1
   Evidence: PMID 3779687
2. MAR03265, EC 1.1.1.188
   monodehydroascorbate → dehydroascorbic acid + H+  (cytosol)
   Evidence: PMID 11160563

Urea cycle
1. MAR02527
   4-aminobutanal ⇌ 1-pyrroline + H2O  (cytosol)
   Evidence: PMID 10047787, 7040832

Vitamin B2 metabolism
1. FAD Diphosphatase (MAR08968)
   FAD + H2O → AMP + 2 H+ + FMN  (extracellular)
   Genes: ENPP1
2. Ferroxidase (MAR11407)
   4 Fe2+ + 4 H+ + O2 → 4 Fe3+ + 2 H2O  (cytosol)
   Genes: HEPH
   Note: https://books.google.se/books/about/Advanced_Nutrition_and_Human_Metabolism.html?id=6CBrPX8oIX8C Sareen S. Gropper, Jack L. Smith, James L. Groff (2009) Advanced nutrition and human metabolism, Wadsworth cengage learning, 5th edition, page 472-476.

Triacylglycerol synthesis
1. Acyl-DHAP Reductase (MAR09933), EC 1.1.1.101
   acylglycerone-phosphate + H+ + NADPH → NADP+ + Lysophosphatidic Acid  (peroxisome)
   Evidence: PMID 23026158, 15376627

Hippurate metabolism
1. Benzoyl Coenzyme A Formation (MAR10457)
   ATP + CoA + benzoate → AMP + PPi + Benzoyl Coenzyme A  (mitochondria)
   Evidence: PMID 20849615, 23342949
2. Hippurate (Benzoylglycinate) Formation (MAR10458)
   glycine + Benzoyl Coenzyme A → CoA + H+ + hippurate  (mitochondria)
   Evidence: PMID 20849615, 23342949

octane oxidation
1. MAR20017, EC 1.2.1.3, 1.2.1.48, 1.2.1.5
   H2O + NAD+ + octanal → 2 H+ + NADH + octanoic acid  (cytosol)
   Genes: ALDH3B2 or ALDH3B2 or ALDH3B1 or ALDH3A2
2. MAR20061, EC 1.2.1.3, 1.2.1.48, 1.2.1.5
   H2O + NAD+ + octanal → 2 H+ + NADH + octanoic acid  (endoplasmic reticulum)
   Genes: ALDH3A2

Toluene degradation
1. MAR20038, EC 1.2.1.7
   H2O + NADP+ + benzaldehyde → benzoate + 2 H+ + NADPH  (cytosol)
   Genes: ALDH3B1
2. MAR20039, EC 1.2.1.28
   H2O + NAD+ + benzaldehyde → benzoate + 2 H+ + NADH  (cytosol)
   Genes: ALDH3B1

Insect hormone biosynthesis
1. MAR20064, EC 1.2.1.94
   H2O + NAD+ + 2-trans,6-trans-farnesal → 2 H+ + NADH + (2E,6E)-farnesoate  (endoplasmic reticulum)
   Genes: ALDH3A2
2. MAR20065, EC 1.2.1.94
   2-trans,6-trans-farnesal + H2O + NAD+ → 2 H+ + NADH + (2E,6E)-farnesoate  (cytosol)
   Genes: ALDH3A2

Fatty acid degradation
1. MAR20068
   4-oxoretinol + NAD+ → H+ + NADH + all-trans-4-oxoretinal  (cytosol)
   Genes: ADH1B

Pentose Phosphate Pathway
1. MAR20070, EC 3.1.3.11
   H2O + sedoheptulose-1,7-bisphosphate → Pi + sedoheptulose-7-phosphate  (cytosol)
   Genes: FBP2 or FBP1
   Evidence: PMID 6998788
   Note: https://doi.org/10.1007/BF02702726